One subsystem of AGORA2 Helicobacter pylori PeCan18, a genome-scale metabolic model of Helicobacter pylori PeCan18, version 2.01: 10 reactions and 12 genes.
Reactions are grouped by the subsystem they have in other AGORA2 strains.

1. 3-deoxy-D-arabino-heptulosonate 7-phosphate synthetase, EC 4.1.2.15
   D-Erythrose 4-phosphate + Water + Phosphoenolpyruvate => 2-Dehydro-3-deoxy-D-arabino-heptonate 7-phosphate + hydrogenphosphate  (cytoplasm)
   Genes: HPPC18_RS00680 and unknown genes
   MetaNetX MNXR1486

2. 3-dehydroquinate synthase, EC 4.2.3.4
   2-Dehydro-3-deoxy-D-arabino-heptonate 7-phosphate => 3-Dehydroquinate + hydrogenphosphate  (cytoplasm)
   Genes: WP_001156105.1 or HPPC18_RS01420
   MetaNetX MNXR1594

3. 3-dehydroquinate dehydratase, irreversible, EC 4.2.1.10
   3-Dehydroquinate => 3-Dehydroshikimate + Water  (cytoplasm)
   Genes: HPPC18_RS02030 or WP_000699284.1
   MetaNetX MNXR55233

4. shikimate dehydrogenase, EC 1.1.1.25
   3-Dehydroshikimate + proton + Nicotinamide adenine dinucleotide phosphate - reduced <=> Nicotinamide adenine dinucleotide phosphate + Shikimate  (cytoplasm)
   Genes: HPPC18_RS06195 or WP_000769655.1
   MetaNetX MNXR55917

5. shikimate kinase, EC 2.7.1.71
   ATP + Shikimate => ADP + proton + Shikimate 5-phosphate  (cytoplasm)
   Genes: 1163742.3.165_1.peg
   MetaNetX MNXR4842

6. 3-phosphoshikimate 1-carboxyvinyltransferase, EC 2.5.1.19
   Phosphoenolpyruvate + Shikimate 5-phosphate <=> 5-O-(1-Carboxyvinyl)-3-phosphoshikimate + hydrogenphosphate  (cytoplasm)
   Genes: 1163742.3.1069_6.peg
   MetaNetX MNXR4464

7. chorismate synthase, EC 4.2.3.5
   5-O-(1-Carboxyvinyl)-3-phosphoshikimate => chorismate + hydrogenphosphate  (cytoplasm)
   Genes: 1163742.3.660_9.peg
   MetaNetX MNXR1160

8. chorismate mutase, EC 5.4.99.5
   chorismate => Prephenate  (cytoplasm)
   Genes: 1163742.3.299_10.peg
   MetaNetX MNXR1159

9. L-arogenate:2-oxoglutarate aminotransferase, EC 2.6.1.57
   L-Arogenate + Oxaloacetate <=> L-aspartate + Prephenate  (cytoplasm)
   Genes: 1163742.3.669_21.peg
   MetaNetX MNXR8691

10. Phenylalanine Transaminase, EC 2.6.1.1, 2.6.1.42, 2.6.1.5, 2.6.1.57, 2.6.1.58, 2.6.1.9
   2-Oxoglutarate + L-phenylalanine <=> L-glutamate + keto-phenylpyruvate  (cytoplasm)
   Genes: 1163742.3.669_21.peg
   Rhea 25155; KEGG R00694; MetaNetX MNXR102631

Subsystem: Phenylalanine metabolism